Urea cycle in Escherichia coli FDA504
Subsystem of AGORA2 Escherichia coli FDA504, a genome-scale metabolic model of Escherichia coli FDA504, version 2.01. It holds 9 reactions and 18 genes.

1. N-acetylglutamate synthase (ACGS), EC 2.3.1.1
   Acetyl-CoA + L-glutamate → N-acetyl-L-glutamate(2-) + CoA + H+  (cytosol)
   Genes: 1005470.3.3745_1.peg

2. Acetylornithine deacetylase, reversible (ACODAr), EC 3.5.1.14, 3.5.1.16
   N(2)-acetyl-L-ornithine + H2O ⇌ Acetate + Ornithine  (cytosol)
   Genes: 1005470.3.1998.peg or 1005470.3.2474_10.peg or 1005470.3.3576.peg or 1005470.3.4304.peg

3. Glycine Amidinotransferase, Cytosolic (GLYAMDTRc), EC 2.1.4.1
   L-arginine + Glycine ⇌ guanidinoacetic acid + Ornithine  (cytosol)
   Genes: BC21_RS23265 or BC21_RS18990 or BC21_RS01565

4. ornithine carbamoyltransferase (OCBT), EC 2.1.3.3
   Carbamoyl phosphate + Ornithine ⇌ L-citrulline + H+ + phosphate  (cytosol)
   Genes: 1005470.3.5325_21.peg

5. Ornithine Decarboxylase (ORNDC), EC 4.1.1.17
   H+ + Ornithine → CO2 + Putrescine  (cytosol)
   Genes: (WP_001459256.1 or WP_000839815.1 or BC21_RS19895 or BC21_RS06435) or (WP_001120698.1 or BC21_RS07120)

6. Spermidine Synthase (SPMS), EC 2.5.1.16
   S-Adenosylmethioninamine + Putrescine → 5-Methylthioadenosine + H+ + Spermidine  (cytosol)
   Genes: BC21_RS22730

7. N-acetyl-g-glutamyl-phosphate reductase (AGPR), EC 1.2.1.38
   2-acetamido-5-oxopentanoate + NADP+ + phosphate ⇌ N-acetyl-L-gamma-glutamyl phosphate(3-) + H+ + NADPH  (cytosol)
   Genes: 1005470.3.5018.peg

8. L-Glutamate 5-Semialdehyde Dehydratase (Spontaneous) (G5SADs)
   L-Glutamate 5-semialdehyde → 1-Pyrroline-5-carboxylate + H2O + H+  (cytosol)

9. L-Glutamine:Pyruvate Aminotransferase (r0156), EC 2.6.1.15
   L-glutamine + Pyruvate → 2-oxoglutaramate + L-alanine  (cytosol)
   Genes: WP_000069223.1